Urea cycle in Staphylococcus aureus M0415
Subsystem of AGORA2 Staphylococcus aureus M0415, a genome-scale metabolic model of Staphylococcus aureus M0415, version 2.01. It holds 6 reactions and 7 genes.

1. N-acetylglutamate synthase, EC 2.3.1.1
   Acetyl-CoA + L-glutamate -> N-acetyl-L-glutamate(2-) + CoA + H+  (cytosol)
   Genes: 1224930.3.814_19_1.peg or 1224930.3.814_19_1.peg

2. Acetylornithine deacetylase, reversible, EC 3.5.1.14, 3.5.1.16
   N(2)-acetyl-L-ornithine + H2O <-> Acetate + Ornithine  (cytosol)
   Genes: 1224930.3.1529_8.peg or 1224930.3.816.peg

3. ornithine carbamoyltransferase, EC 2.1.3.3
   Carbamoyl phosphate + Ornithine <-> L-citrulline + H+ + phosphate  (cytosol)
   Genes: 1224930.3.1827_21.peg or 1224930.3.566_21.peg

4. N-acetyl-g-glutamyl-phosphate reductase, EC 1.2.1.38
   2-acetamido-5-oxopentanoate + NADP+ + phosphate <-> N-acetyl-L-gamma-glutamyl phosphate(3-) + H+ + NADPH  (cytosol)
   Genes: 1224930.3.813.peg

5. Arginase, EC 3.5.3.1
   L-arginine + H2O -> Ornithine + Urea  (cytosol)
   Genes: B963_RS04620

6. Spermidine Synthase, EC 2.5.1.16
   S-Adenosylmethioninamine + Putrescine -> 5-Methylthioadenosine + H+ + Spermidine  (cytosol)